Cardiolipin Biosynthesis CL(i-13:0/19:0/19:0/24:0) (SMP0328063)

Organism: Mus musculus
Category: Metabolite Pathway / Metabolic

Summary
Cardiolipin (CL) is an important component of the inner mitochondrial membrane where it constitutes about 20% of the total lipid composition. It is essential for the optimal function of numerous enzymes that are involved in mitochondrial energy metabolism (Wikipedia). Cardiolipin biosynthesis occurs mainly in the mitochondria, but there also exists an alternative synthesis route for CDP-diacylglycerol that takes place in the endoplasmic reticulum. This second route may supplement this pathway. All membrane-localized enzymes are coloured dark green in the image. First, dihydroxyacetone phosphate (or glycerone phosphate) from glycolysis is used by the cytosolic enzyme glycerol-3-phosphate dehydrogenase [NAD(+)] to synthesize sn-glycerol 3-phosphate. Second, the mitochondrial outer membrane enzyme glycerol-3-phosphate acyltransferase esterifies an acyl-group to the sn-1 position of sn-glycerol 3-phosphate to form 1-acyl-sn-glycerol 3-phosphate (lysophosphatidic acid or LPA). Third, the enzyme 1-acyl-sn-glycerol-3-phosphate acyltransferase converts LPA into phosphatidic acid (PA or 1,2-diacyl-sn-glycerol 3-phosphate) by esterifying an acyl-group to the sn-2 position of the glycerol backbone. PA is then transferred to the inner mitochondrial membrane to continue cardiolipin synthesis. Fourth, magnesium-dependent phosphatidate cytidylyltransferase catalyzes the conversion of PA into CDP-diacylglycerol. Fifth, CDP-diacylglycerol--glycerol-3-phosphate 3-phosphatidyltransferase synthesizes phosphatidylglycerophosphate (PGP). Sixth, phosphatidylglycerophosphatase and protein-tyrosine phosphatase dephosphorylates PGP to form phosphatidylglycerol (PG). Last, cardiolipin synthase catalyzes the synthesis of cardiolipin by transferring a phosphatidyl group from a second CDP-diacylglycerol to PG. It requires a divalent metal cation cofactor.

References
PMID 3027100, PMID 3755721, PMID 3015943, PMID 1721057, PMID 16682971, PMID 16141072